One subsystem of Path2Models BMID000000142816, a genome-scale metabolic model of Staphylococcus aureus (strain TCH60): 23 reactions and 41 genes.
The model assigns no subsystems; reactions are grouped by the KEGG pathway of their KEGG reaction, so a group may be only a fragment of its pathway. Arrows are two-way because the pipeline did not curate directions.

1. Succinate:CoA ligase (ADP-forming), EC 6.2.1.4, 6.2.1.5
   ADP + phosphate + succinyl-CoA(5-) <=> CoA + succinate(2-) + ATP  (intracellular)
   Genes: HMPREF0772_11985 or HMPREF0772_11986

2. Succinate:(acceptor) oxidoreductase, EC 1.3.5.1, 1.3.99.1
   H(+) + succinate(2-) + FAD <=> H(+) + FADH2 + fumarate(2-)  (intracellular)
   Genes: HMPREF0772_12084 or HMPREF0772_12085 or HMPREF0772_12086

3. (S)-malate hydro-lyase (fumarate-forming), EC 4.2.1.2
   H2O + fumarate(2-) <=> (S)-malate  (intracellular)
   Genes: HMPREF0772_11293

4. succinyl-CoA:malate CoA-transferase, EC 2.8.3.-
   succinyl-CoA(5-) + (S)-malate <=> (S)-malyl-CoA + succinate(2-)  (intracellular)
   Genes: HMPREF0772_11985 or HMPREF0772_11986

5. isocitrate hydro-lyase (cis-aconitate-forming), EC 4.2.1.3
   H2O + cis-aconitate(3-) <=> isocitrate(3-)  (intracellular)
   Genes: HMPREF0772_11859

6. Isocitrate:NADP+ oxidoreductase (decarboxylating), EC 1.1.1.42
   CO(2) + 2-oxoglutarate + NADPH <=> NADP(+) + isocitrate(3-)  (intracellular)
   Genes: HMPREF0772_11457

7. 5,10-methylenetetrahydrofolate:NADP+ oxidoreductase, EC 1.5.1.5
   (6R)-5,10-methylenetetrahydrofolate + NADP(+) <=> (6R)-5,10-methenyltetrahydrofolate + NADPH  (intracellular)
   Genes: HMPREF0772_12170

8. 5,10-Methenyltetrahydrofolate 5-hydrolase (decyclizing), EC 3.5.4.9, 6.3.4.3
   H2O + (6R)-5,10-methenyltetrahydrofolate <=> H(+) + 10-formyltetrahydrofolate(2-)  (intracellular)
   Genes: HMPREF0772_12170

9. Formate:tetrahydrofolate ligase (ADP-forming), EC 3.5.4.9, 6.3.4.3
   ATP + formate + (6S)-5,6,7,8-tetrahydrofolate <=> 10-formyltetrahydrofolate(2-) + ADP + phosphate  (intracellular)
   Genes: HMPREF0772_11421 or HMPREF0772_12160 or HMPREF0772_12161

10. formate:NADP+ oxidoreductase, EC 1.2.1.2, 1.2.1.43
   formate + NADP(+) <=> CO(2) + NADPH  (intracellular)
   Genes: HMPREF0772_10322 or HMPREF0772_10886

11. 2-oxoglutarate:ferredoxin oxidoreductase (decarboxylating), EC 1.2.7.3
   2 H(+) + CO(2) + 2 reduced ferredoxin + succinyl-CoA(5-) <=> CoA + 2 oxidized ferredoxin + 2-oxoglutarate  (intracellular)
   Genes: HMPREF0772_11938 or HMPREF0772_11939 or HMPREF0772_11622 or HMPREF0772_11796 or HMPREF0772_11797 or HMPREF0772_12136

12. pyruvate:ferredoxin 2-oxidoreductase (CoA-acetylating), EC 1.2.7.-, 1.2.7.1
   H(+) + CO(2) + reduced ferredoxin + acetyl-CoA(4-) <=> CoA + oxidized ferredoxin + pyruvate  (intracellular)
   Genes: HMPREF0772_10280 or HMPREF0772_11622 or HMPREF0772_12136 or HMPREF0772_12137 or HMPREF0772_12138 or HMPREF0772_12139

13. Pyruvate:carbon-dioxide ligase (ADP-forming), EC 6.4.1.1
   pyruvate + ATP + bicarbonate <=> H(+) + oxaloacetate + ADP + phosphate  (intracellular)
   Genes: HMPREF0772_12118

14. acetyl-CoA:oxaloacetate C-acetyltransferase [(pro-S)-carboxymethyl-forming, ADP-phosphorylating], EC 2.3.3.8, 4.1.3.6
   CoA + citrate + ATP <=> acetyl-CoA(4-) + oxaloacetate + ADP + phosphate  (intracellular)
   Genes: HMPREF0772_11456

15. Acetate:CoA ligase (AMP-forming), EC 6.2.1.1
   diphosphate(3-) + AMP + acetyl-CoA(4-) <=> CoA + acetate + ATP  (intracellular)
   Genes: HMPREF0772_10583 or HMPREF0772_11420

16. ATP:acetate phosphotransferase, EC 2.7.2.1, 2.7.2.15
   acetyl phosphate(2-) + ADP <=> acetate + ATP  (intracellular)
   Genes: HMPREF0772_11441

17. Acetyl-CoA:acetyl-CoA C-acetyltransferase, EC 2.3.1.16, 2.3.1.9
   CoA + acetoacetyl-CoA(4-) <=> 2 acetyl-CoA(4-)  (intracellular)
   Genes: HMPREF0772_10140 or HMPREF0772_12613

18. acetyl-CoA:phosphate acetyltransferase, EC 2.3.1.8
   CoA + acetyl phosphate(2-) <=> acetyl-CoA(4-) + phosphate  (intracellular)
   Genes: HMPREF0772_12600

19. Acetyl-CoA:carbon-dioxide ligase (ADP-forming), EC 6.4.1.2
   H(+) + malonyl-CoA(5-) + ADP + phosphate <=> acetyl-CoA(4-) + ATP + bicarbonate  (intracellular)
   Genes: HMPREF0772_11451 or HMPREF0772_11452 or HMPREF0772_11534 or HMPREF0772_11535 or HMPREF0772_11613 or HMPREF0772_11614

20. phosphate:oxaloacetate carboxy-lyase (adding phosphate;phosphoenolpyruvate-forming), EC 4.1.1.31
   H(+) + oxaloacetate + phosphate <=> CO(2) + H2O + phosphoenolpyruvate  (intracellular)
   Genes: HMPREF0772_11365

21. ATP:pyruvate,water phosphotransferase, EC 2.7.9.2
   H2O + pyruvate + ATP <=> 2 H(+) + AMP + phosphoenolpyruvate + phosphate  (intracellular)
   Genes: HMPREF0772_11454

22. citrate hydro-lyase (cis-aconitate-forming), EC 4.2.1.3, 4.2.1.4
   H2O + cis-aconitate(3-) <=> citrate  (intracellular)
   Genes: HMPREF0772_11859

23. (S)-3-Hydroxybutanoyl-CoA:NAD+ oxidoreductase, EC 1.1.1.157, 1.1.1.211, 1.1.1.35
   H(+) + NADH(2-) + acetoacetyl-CoA(4-) <=> (S)-3-hydroxybutanoyl-CoA(4-) + NAD(+)  (intracellular)
   Genes: HMPREF0772_10273

Genes: HMPREF0772_10583, HMPREF0772_11420, HMPREF0772_11938, HMPREF0772_11939, HMPREF0772_11622, HMPREF0772_11796, HMPREF0772_11797, HMPREF0772_12136, HMPREF0772_11985, HMPREF0772_11986, HMPREF0772_11293, HMPREF0772_11859, HMPREF0772_12118, HMPREF0772_10273, HMPREF0772_10140, HMPREF0772_12613, HMPREF0772_12600, HMPREF0772_11441, HMPREF0772_11457, HMPREF0772_11451, HMPREF0772_11452, HMPREF0772_11534, HMPREF0772_11535, HMPREF0772_11613, HMPREF0772_11614, HMPREF0772_12084, HMPREF0772_12085, HMPREF0772_12086, HMPREF0772_12170, HMPREF0772_11421, HMPREF0772_12160, HMPREF0772_12161, HMPREF0772_10280, HMPREF0772_12137, HMPREF0772_12138, HMPREF0772_12139, HMPREF0772_11456, HMPREF0772_11365, HMPREF0772_11454, HMPREF0772_10322, HMPREF0772_10886

Subsystem: Carbon fixation pathways in prokaryotes